Pathway: Metabolic pathways - Paraglaciecola mesophila (part 3 of 8)
KEGG pathway pmes01100
Organism: Paraglaciecola mesophila (Prokaryotes > Bacteria > other Gammaproteobacteria > Paraglaciecola)
Projected from a reference pathway through KEGG orthologs, so not all of it need apply to this organism.

Pyridoxal phosphate biosynthesis, erythrose-4P => pyridoxal-P (module M00124, complete in this genome):
Step 6: 3-Amino-2-oxopropyl phosphate <=> Pyridoxine phosphate. 3-Amino-2-oxopropyl phosphate + 1-Deoxy-D-xylulose 5-phosphate <=> Pyridoxine phosphate + Orthophosphate + 2 H2O (R05838, EC 2.6.99.2). Catalysed by pyridoxine 5-phosphate synthase: FX988_03205.
Step 7: Pyridoxine phosphate <=> Pyridoxal phosphate. Pyridoxine phosphate + Oxygen <=> Hydrogen peroxide + Pyridoxal phosphate (R00278, EC 1.4.3.5). Catalysed by pyridoxamine 5'-phosphate oxidase: FX988_02385, FX988_03762.

UDP-MurNAc biosynthesis, Fru-6P => UDP-MurNAc (module M00995, complete in this genome):
Step 1: D-Fructose 6-phosphate <=> D-Glucosamine 6-phosphate. L-Glutamine + D-Fructose 6-phosphate <=> L-Glutamate + D-Glucosamine 6-phosphate (R00768, EC 2.6.1.16). Catalysed by glutamine---fructose-6-phosphate transaminase (isomerizing): FX988_02749, FX988_02873, FX988_03025.
Step 2: D-Glucosamine 6-phosphate <=> alpha-D-Glucosamine 1-phosphate. alpha-D-Glucosamine 1-phosphate <=> D-Glucosamine 6-phosphate (R02060, EC 5.4.2.10). Catalysed by phosphoglucosamine mutase: FX988_01059.
Step 3: alpha-D-Glucosamine 1-phosphate <=> N-Acetyl-alpha-D-glucosamine 1-phosphate. Acetyl-CoA + alpha-D-Glucosamine 1-phosphate <=> CoA + N-Acetyl-alpha-D-glucosamine 1-phosphate (R05332, EC 2.3.1.157). Catalysed by bifunctional UDP-N-acetylglucosamine pyrophosphorylase / glucosamine-1-phosphate N-acetyltransferase: FX988_03027.
Step 4: N-Acetyl-alpha-D-glucosamine 1-phosphate <=> UDP-N-acetyl-alpha-D-glucosamine. UTP + N-Acetyl-alpha-D-glucosamine 1-phosphate <=> Diphosphate + UDP-N-acetyl-alpha-D-glucosamine (R00416, EC 2.7.7.23). Catalysed by bifunctional UDP-N-acetylglucosamine pyrophosphorylase / glucosamine-1-phosphate N-acetyltransferase: FX988_03027.
Step 5: UDP-N-acetyl-alpha-D-glucosamine <=> UDP-N-acetyl-3-(1-carboxyvinyl)-D-glucosamine. Phosphoenolpyruvate + UDP-N-acetyl-alpha-D-glucosamine <=> UDP-N-acetyl-3-(1-carboxyvinyl)-D-glucosamine + Orthophosphate (R00660, EC 2.5.1.7). Catalysed by UDP-N-acetylglucosamine 1-carboxyvinyltransferase: FX988_02020.
Step 6: UDP-N-acetyl-3-(1-carboxyvinyl)-D-glucosamine <=> UDP-N-acetylmuramate. UDP-N-acetylmuramate + NAD+ <=> UDP-N-acetyl-3-(1-carboxyvinyl)-D-glucosamine + NADH + H+ (R03191, EC 1.3.1.98). Catalysed by UDP-N-acetylmuramate dehydrogenase: FX988_02306. Alternatively: UDP-N-acetylmuramate + NADP+ <=> UDP-N-acetyl-3-(1-carboxyvinyl)-D-glucosamine + NADPH + H+ (R03192, EC 1.3.1.98). Catalysed by UDP-N-acetylmuramate dehydrogenase: FX988_02306.

Tryptophan biosynthesis, chorismate => tryptophan (module M00023, complete in this genome):
Step 1: Chorismate <=> Anthranilate. Chorismate + Ammonia <=> Anthranilate + Pyruvate + H2O (R00985, EC 4.1.3.27). Catalysed by anthranilate synthase component I: FX988_01198; anthranilate synthase component II: FX988_01199. Alternatively: Chorismate + L-Glutamine <=> Anthranilate + Pyruvate + L-Glutamate (R00986, EC 4.1.3.27). Catalysed by anthranilate synthase component I: FX988_01198; anthranilate synthase component II: FX988_01199.
Step 2: Anthranilate <=> N-(5-Phospho-D-ribosyl)anthranilate. N-(5-Phospho-D-ribosyl)anthranilate + Diphosphate <=> Anthranilate + 5-Phospho-alpha-D-ribose 1-diphosphate (R01073, EC 2.4.2.18). Catalysed by anthranilate phosphoribosyltransferase: FX988_01200.
Step 3: N-(5-Phospho-D-ribosyl)anthranilate <=> 1-(2-Carboxyphenylamino)-1-deoxy-D-ribulose 5-phosphate (R03509, EC 5.3.1.24). Catalysed by indole-3-glycerol phosphate synthase / phosphoribosylanthranilate isomerase: FX988_01201.
Step 4: 1-(2-Carboxyphenylamino)-1-deoxy-D-ribulose 5-phosphate <=> Indoleglycerol phosphate. 1-(2-Carboxyphenylamino)-1-deoxy-D-ribulose 5-phosphate <=> Indoleglycerol phosphate + CO2 + H2O (R03508, EC 4.1.1.48). Catalysed by indole-3-glycerol phosphate synthase / phosphoribosylanthranilate isomerase: FX988_01201.
Step 5: Indoleglycerol phosphate <=> L-Tryptophan. L-Serine + Indoleglycerol phosphate <=> L-Tryptophan + D-Glyceraldehyde 3-phosphate + H2O (R02722, EC 4.2.1.20). Catalysed by tryptophan synthase alpha chain: FX988_01203; tryptophan synthase beta chain: FX988_01202.

Glyoxylate cycle (module M00012, complete in this genome):
Step 1: Acetyl-CoA + Oxaloacetate <=> Citrate. Reaction R00351 (FX988_00079, FX988_01270), as in step 1 of module M00009.
Step 2: Citrate <=> cis-Aconitate. Reaction R01325 (FX988_01415, FX988_03502), as in step 2 of module M00009.
Step 3: cis-Aconitate <=> Isocitrate. Reaction R01900 (FX988_01415, FX988_03502), as in step 2 of module M00009.
Step 4: Isocitrate <=> Glyoxylate. Isocitrate <=> Succinate + Glyoxylate (R00479, EC 4.1.3.1). Catalysed by isocitrate/methylisocitrate lyase: FX988_01487.
Step 5: Acetyl-CoA + Glyoxylate <=> (S)-Malate. (S)-Malate + CoA <=> Acetyl-CoA + H2O + Glyoxylate (R00472, EC 2.3.3.9). Catalysed by malate synthase: FX988_01489.
Step 6: (S)-Malate <=> Oxaloacetate. Reaction R00342 (FX988_02037), as in step 10 of module M00009.

Threonine biosynthesis, aspartate => homoserine => threonine (module M00018, complete in this genome):
Step 1: L-Aspartate <=> 4-Phospho-L-aspartate. Reaction R00480 (FX988_03505, FX988_03344), as in step 1 of module M00016.
Step 2: 4-Phospho-L-aspartate <=> L-Aspartate 4-semialdehyde. Reaction R02291 (FX988_03566), as in step 2 of module M00016.
Step 3: L-Aspartate 4-semialdehyde <=> L-Homoserine. L-Homoserine + NAD+ <=> L-Aspartate 4-semialdehyde + NADH + H+ (R01773, EC 1.1.1.3). Catalysed by bifunctional aspartokinase / homoserine dehydrogenase 1: FX988_03344. Alternatively: L-Homoserine + NADP+ <=> L-Aspartate 4-semialdehyde + NADPH + H+ (R01775, EC 1.1.1.3). Catalysed by bifunctional aspartokinase / homoserine dehydrogenase 1: FX988_03344.
Step 4: L-Homoserine <=> O-Phospho-L-homoserine. ATP + L-Homoserine <=> ADP + O-Phospho-L-homoserine (R01771, EC 2.7.1.39). Catalysed by homoserine kinase: FX988_03345.
Step 5: O-Phospho-L-homoserine <=> L-Threonine. O-Phospho-L-homoserine + H2O <=> L-Threonine + Orthophosphate (R01466, EC 4.2.3.1). Catalysed by threonine synthase: FX988_03346.

Adenine ribonucleotide degradation, AMP => Urate (module M00958, complete in this genome):
Step 1: AMP <=> IMP. Reaction R00181. No gene is listed for this step.
Step 2: IMP <=> Inosine. IMP + H2O <=> Inosine + Orthophosphate (R01126, EC 3.1.3.5, 3.1.3.-). Catalysed by 5'/3'-nucleotidase: FX988_03050; 5'-nucleotidase / UDP-sugar diphosphatase: FX988_03360; GMP/IMP 5'-nucleotidase: FX988_02755.
Step 3: From the substrate of step 1: AMP <=> Adenosine. AMP + H2O <=> Adenosine + Orthophosphate (R00183, EC 3.1.3.5). Catalysed by 5'/3'-nucleotidase: FX988_03050; 5'-nucleotidase / UDP-sugar diphosphatase: FX988_03360.
Step 4: Adenosine <=> Inosine. Adenosine + H2O <=> Inosine + Ammonia (R01560, EC 3.5.4.4). Catalysed by adenosine deaminase: FX988_00348; purine-nucleoside/S-methyl-5'-thioadenosine phosphorylase / adenosine deaminase: FX988_01367.
Step 5: Inosine <=> Hypoxanthine. Inosine + Orthophosphate <=> Hypoxanthine + alpha-D-Ribose 1-phosphate (R01863, EC 2.4.2.1). Catalysed by purine-nucleoside/S-methyl-5'-thioadenosine phosphorylase / adenosine deaminase: FX988_01367; purine/pyrimidine-nucleoside phosphorylase: FX988_01086.
Step 6: Hypoxanthine <=> Xanthine. Hypoxanthine + NAD+ + H2O <=> Xanthine + NADH + H+ (R01768, EC 1.17.1.4). Catalysed by xanthine dehydrogenase small subunit: FX988_00252; xanthine dehydrogenase large subunit: FX988_00251.
Step 7: Xanthine <=> Urate. Xanthine + NAD+ + H2O <=> Urate + NADH + H+ (R02103, EC 1.17.1.4). Catalysed by xanthine dehydrogenase small subunit: FX988_00252; xanthine dehydrogenase large subunit: FX988_00251.

Ornithine biosynthesis, glutamate => ornithine (module M00028, complete in this genome):
Step 1: L-Glutamate <=> N-Acetyl-L-glutamate. Acetyl-CoA + L-Glutamate <=> CoA + N-Acetyl-L-glutamate (R00259, EC 2.3.1.1). Catalysed by amino-acid N-acetyltransferase: FX988_01750.
Step 2: N-Acetyl-L-glutamate <=> N-Acetyl-L-glutamate 5-phosphate. ATP + N-Acetyl-L-glutamate <=> ADP + N-Acetyl-L-glutamate 5-phosphate (R02649, EC 2.7.2.8). Catalysed by acetylglutamate kinase: FX988_01746.
Step 3: N-Acetyl-L-glutamate 5-phosphate <=> N-Acetyl-L-glutamate 5-semialdehyde. N-Acetyl-L-glutamate 5-semialdehyde + Orthophosphate + NADP+ <=> N-Acetyl-L-glutamate 5-phosphate + NADPH + H+ (R03443, EC 1.2.1.38). Catalysed by N-acetyl-gamma-glutamyl-phosphate reductase: FX988_01745.
Step 4: N-Acetyl-L-glutamate 5-semialdehyde <=> N-Acetylornithine. N-Acetylornithine + 2-Oxoglutarate <=> N-Acetyl-L-glutamate 5-semialdehyde + L-Glutamate (R02283, EC 2.6.1.11). Catalysed by acetylornithine/N-succinyldiaminopimelate aminotransferase: FX988_01933, FX988_02779.
Step 5: N-Acetylornithine <=> L-Ornithine. N-Acetylornithine + H2O <=> Acetate + L-Ornithine (R00669, EC 3.5.1.16). Catalysed by acetylornithine deacetylase: FX988_01744.

Guanine ribonucleotide biosynthesis, IMP => GDP,GTP (module M00050, complete in this genome):
Step 1: IMP <=> Xanthosine 5'-phosphate. IMP + NAD+ + H2O <=> Xanthosine 5'-phosphate + NADH + H+ (R01130, EC 1.1.1.205). Catalysed by IMP dehydrogenase: FX988_03792.
Step 2: Xanthosine 5'-phosphate <=> GMP. ATP + Xanthosine 5'-phosphate + Ammonia <=> AMP + Diphosphate + GMP (R01230, EC 6.3.5.2). Catalysed by GMP synthase (glutamine-hydrolysing): FX988_03793. Alternatively: ATP + Xanthosine 5'-phosphate + L-Glutamine + H2O <=> AMP + Diphosphate + GMP + L-Glutamate (R01231, EC 6.3.5.2). Catalysed by GMP synthase (glutamine-hydrolysing): FX988_03793.
Step 3: GMP <=> GDP. ATP + GMP <=> ADP + GDP (R00332, EC 2.7.4.8). Catalysed by guanylate kinase: FX988_02229.
Step 4: GDP <=> GTP. ATP + GDP <=> ADP + GTP (R00330, EC 2.7.4.6). Catalysed by nucleoside-diphosphate kinase: FX988_03782.

Pyrimidine ribonucleotide biosynthesis, UMP => UDP/UTP,CDP/CTP (module M00052, complete in this genome):
Step 1: UMP <=> UDP. ATP + UMP <=> ADP + UDP (R00158, EC 2.7.4.22). Catalysed by uridylate kinase: FX988_01451.
Step 2: UDP <=> UTP. ATP + UDP <=> ADP + UTP (R00156, EC 2.7.4.6). Catalysed by nucleoside-diphosphate kinase: FX988_03782.
Step 3: UTP <=> CTP. ATP + UTP + Ammonia <=> ADP + Orthophosphate + CTP (R00571, EC 6.3.4.2). Catalysed by CTP synthase: FX988_03666. Alternatively: ATP + UTP + L-Glutamine + H2O <=> ADP + Orthophosphate + CTP + L-Glutamate (R00573, EC 6.3.4.2). Catalysed by CTP synthase: FX988_03666.
Step 4: CTP <=> CDP. ATP + CDP <=> ADP + CTP (R00570, EC 2.7.4.6). Catalysed by nucleoside-diphosphate kinase: FX988_03782.

NAD biosynthesis, aspartate => quinolinate => NAD (module M00115, complete in this genome):
Step 1: L-Aspartate <=> Iminoaspartate. L-Aspartate + Oxygen <=> Iminoaspartate + Hydrogen peroxide (R00481, EC 1.4.3.16). Catalysed by L-aspartate oxidase: FX988_03753.
Step 2: Iminoaspartate <=> Quinolinate. Quinolinate + 2 H2O + Orthophosphate <=> Iminoaspartate + Glycerone phosphate (R04292, EC 2.5.1.72). Catalysed by quinolinate synthase: FX988_01853.
Step 3: Quinolinate <=> Nicotinate D-ribonucleotide. Nicotinate D-ribonucleotide + Diphosphate + CO2 <=> Quinolinate + 5-Phospho-alpha-D-ribose 1-diphosphate (R03348, EC 2.4.2.19). Catalysed by nicotinate-nucleotide pyrophosphorylase (carboxylating): FX988_03584.
Step 4: Nicotinate D-ribonucleotide <=> Deamino-NAD+. ATP + Nicotinate D-ribonucleotide <=> Diphosphate + Deamino-NAD+ (R03005, EC 2.7.7.18). Catalysed by nicotinate-nucleotide adenylyltransferase: FX988_01070.
Step 5: Deamino-NAD+ <=> NAD+. ATP + Deamino-NAD+ + Ammonia <=> AMP + Diphosphate + NAD+ (R00189, EC 6.3.1.5). Catalysed by NAD+ synthase: FX988_03746.

Coenzyme A biosynthesis, pantothenate => CoA (module M00120, complete in this genome):
Step 1: Pantothenate <=> D-4'-Phosphopantothenate. ATP + Pantothenate <=> ADP + D-4'-Phosphopantothenate (R03018, EC 2.7.1.33). Catalysed by type III pantothenate kinase: FX988_02304.
Step 2: D-4'-Phosphopantothenate <=> (R)-4'-Phosphopantothenoyl-L-cysteine. CTP + D-4'-Phosphopantothenate + L-Cysteine <=> CMP + Diphosphate + (R)-4'-Phosphopantothenoyl-L-cysteine (R04231, EC 6.3.2.5). Catalysed by phosphopantothenoylcysteine decarboxylase / phosphopantothenate---cysteine ligase: FX988_02567.
Step 3: (R)-4'-Phosphopantothenoyl-L-cysteine <=> Pantetheine 4'-phosphate. (R)-4'-Phosphopantothenoyl-L-cysteine <=> Pantetheine 4'-phosphate + CO2 (R03269, EC 4.1.1.36). Catalysed by phosphopantothenoylcysteine decarboxylase / phosphopantothenate---cysteine ligase: FX988_02567.
Step 4: Pantetheine 4'-phosphate <=> Dephospho-CoA. ATP + Pantetheine 4'-phosphate <=> Diphosphate + Dephospho-CoA (R03035, EC 2.7.7.3). Catalysed by pantetheine-phosphate adenylyltransferase: FX988_02559.
Step 5: Dephospho-CoA <=> CoA. ATP + Dephospho-CoA <=> ADP + CoA (R00130, EC 2.7.1.24). Catalysed by dephospho-CoA kinase: FX988_03588.

Biotin biosynthesis, pimeloyl-ACP/CoA => biotin (module M00123, complete in this genome):
Step 1: Pimeloyl-[acyl-carrier protein] <=> 8-Amino-7-oxononanoate. Pimeloyl-[acyl-carrier protein] + L-Alanine <=> 8-Amino-7-oxononanoate + Acyl-carrier protein + CO2 (R10124, EC 2.3.1.47). Catalysed by 8-amino-7-oxononanoate synthase: FX988_00031.
Step 2: New starting compound: Pimeloyl-CoA <=> 8-Amino-7-oxononanoate. Pimeloyl-CoA + L-Alanine <=> 8-Amino-7-oxononanoate + CoA + CO2 (R03210, EC 2.3.1.47). Catalysed by 8-amino-7-oxononanoate synthase: FX988_00031.
Step 3: 8-Amino-7-oxononanoate <=> 7,8-Diaminononanoate. S-Adenosyl-L-methionine + 8-Amino-7-oxononanoate <=> S-Adenosyl-4-methylthio-2-oxobutanoate + 7,8-Diaminononanoate (R03231, EC 2.6.1.62). Catalysed by adenosylmethionine---8-amino-7-oxononanoate aminotransferase: FX988_00029.
Step 4: 7,8-Diaminononanoate <=> Dethiobiotin. ATP + 7,8-Diaminononanoate + CO2 <=> ADP + Orthophosphate + Dethiobiotin (R03182, EC 6.3.3.3). Catalysed by dethiobiotin synthetase: FX988_00033.
Step 5: Dethiobiotin <=> Biotin. Dethiobiotin + Sulfur donor + 2 S-Adenosyl-L-methionine + 2 e- + 2 H+ <=> Biotin + 2 L-Methionine + 2 5'-Deoxyadenosine (R01078, EC 2.8.1.6). Catalysed by biotin synthase: FX988_00030.

Galactonate degradation, De Ley-Doudoroff pathway, galactonate => glycerate-3P (module M00552, complete in this genome):
Step 1: D-Galactonate <=> 2-Dehydro-3-deoxy-D-galactonate. D-Galactonate <=> 2-Dehydro-3-deoxy-D-galactonate + H2O (R03033, EC 4.2.1.6). Catalysed by galactonate dehydratase: FX988_00946, FX988_01848, FX988_04222.
Step 2: 2-Dehydro-3-deoxy-D-galactonate <=> 2-Dehydro-3-deoxy-6-phospho-D-galactonate. ATP + 2-Dehydro-3-deoxy-D-galactonate <=> ADP + 2-Dehydro-3-deoxy-6-phospho-D-galactonate (R03387, EC 2.7.1.58). Catalysed by 2-dehydro-3-deoxygalactonokinase: FX988_01826, FX988_03398.
Step 3: 2-Dehydro-3-deoxy-6-phospho-D-galactonate <=> D-Glyceraldehyde 3-phosphate. 2-Dehydro-3-deoxy-6-phospho-D-galactonate <=> Pyruvate + D-Glyceraldehyde 3-phosphate (R01064, EC 4.1.2.21). Catalysed by 2-dehydro-3-deoxyphosphogalactonate aldolase: FX988_01825.
Step 4: D-Glyceraldehyde 3-phosphate <=> 3-Phospho-D-glyceroyl phosphate. Reaction R01061 (FX988_00994, FX988_01000), as in step 6 of module M00001.
Step 5: 3-Phospho-D-glyceroyl phosphate <=> 3-Phospho-D-glycerate. Reaction R01512 (FX988_03602), as in step 7 of module M00001.

Molybdenum cofactor biosynthesis, GTP => molybdenum cofactor (module M00880, complete in this genome):
Step 1: GTP <=> (8S)-3',8-Cyclo-7,8-dihydroguanosine 5'-triphosphate. GTP + S-Adenosyl-L-methionine + Reduced acceptor <=> (8S)-3',8-Cyclo-7,8-dihydroguanosine 5'-triphosphate + 5'-Deoxyadenosine + L-Methionine + Acceptor (R09394, EC 4.1.99.22). Catalysed by GTP 3',8-cyclase: FX988_00412.
Step 2: (8S)-3',8-Cyclo-7,8-dihydroguanosine 5'-triphosphate <=> Precursor Z. (8S)-3',8-Cyclo-7,8-dihydroguanosine 5'-triphosphate + H2O <=> Precursor Z + Diphosphate (R11372, EC 4.6.1.17). Catalysed by cyclic pyranopterin monophosphate synthase: FX988_00415.
Step 3: Precursor Z <=> Molybdopterin. Precursor Z + 2 Thiocarboxy-[sulfur-carrier protein] <=> Molybdopterin + 2 Sulfur-carrier protein (R09395, EC 2.8.1.12). Catalysed by molybdopterin synthase catalytic subunit: FX988_00417.
Step 4: Molybdopterin <=> Adenylated molybdopterin. ATP + Molybdopterin <=> Diphosphate + Adenylated molybdopterin (R09726, EC 2.7.7.75). Catalysed by molybdopterin adenylyltransferase: FX988_00414.
Step 5: Adenylated molybdopterin <=> Molybdoenzyme molybdenum cofactor. Adenylated molybdopterin + Molybdate <=> Molybdoenzyme molybdenum cofactor + AMP + H2O (R09735, EC 2.10.1.1). Catalysed by molybdopterin molybdotransferase: FX988_00223.

Adenine ribonucleotide biosynthesis, IMP => ADP,ATP (module M00049, complete in this genome):
Step 1: IMP <=> N6-(1,2-Dicarboxyethyl)-AMP. GTP + IMP + L-Aspartate <=> GDP + Orthophosphate + N6-(1,2-Dicarboxyethyl)-AMP (R01135, EC 6.3.4.4). Catalysed by adenylosuccinate synthase: FX988_02493.
Step 2: N6-(1,2-Dicarboxyethyl)-AMP <=> AMP. N6-(1,2-Dicarboxyethyl)-AMP <=> Fumarate + AMP (R01083, EC 4.3.2.2). Catalysed by adenylosuccinate lyase: FX988_00293.
Step 3: AMP <=> ADP. ATP + AMP <=> 2 ADP (R00127, EC 2.7.4.3). Catalysed by adenylate kinase: FX988_04027.
Step 4: ADP <=> ATP. ATP + NDP <=> ADP + Nucleoside triphosphate (R00331, EC 2.7.4.6). Catalysed by nucleoside-diphosphate kinase: FX988_03782.

CMP-KDO biosynthesis, ribulose-5P => CMP-KDO (module M00063, complete in this genome):
Step 1: D-Ribulose 5-phosphate <=> D-Arabinose 5-phosphate. D-Arabinose 5-phosphate <=> D-Ribulose 5-phosphate (R01530, EC 5.3.1.13). Catalysed by arabinose-5-phosphate isomerase: FX988_02012.
Step 2: D-Arabinose 5-phosphate <=> 3-Deoxy-D-manno-octulosonate 8-phosphate. 3-Deoxy-D-manno-octulosonate 8-phosphate + Orthophosphate <=> Phosphoenolpyruvate + D-Arabinose 5-phosphate + H2O (R03254, EC 2.5.1.55). Catalysed by 2-dehydro-3-deoxyphosphooctonate aldolase (KDO 8-P synthase): FX988_00365.
Step 3: 3-Deoxy-D-manno-octulosonate 8-phosphate <=> 3-Deoxy-D-manno-octulosonate. 3-Deoxy-D-manno-octulosonate 8-phosphate + H2O <=> 3-Deoxy-D-manno-octulosonate + Orthophosphate (R03350, EC 3.1.3.45). Catalysed by 3-deoxy-D-manno-octulosonate 8-phosphate phosphatase (KDO 8-P phosphatase): FX988_02011.
Step 4: 3-Deoxy-D-manno-octulosonate <=> CMP-3-deoxy-D-manno-octulosonate. CTP + 3-Deoxy-D-manno-octulosonate <=> Diphosphate + CMP-3-deoxy-D-manno-octulosonate (R03351, EC 2.7.7.38). Catalysed by 3-deoxy-manno-octulosonate cytidylyltransferase (CMP-KDO synthetase): FX988_00066.

Histidine degradation, histidine => N-formiminoglutamate => glutamate (module M00045, complete in this genome):
Step 1: L-Histidine <=> Urocanate. L-Histidine <=> Urocanate + Ammonia (R01168, EC 4.3.1.3). Catalysed by histidine ammonia-lyase: FX988_01700.
Step 2: Urocanate <=> 4-Imidazolone-5-propanoate. 4-Imidazolone-5-propanoate <=> Urocanate + H2O (R02914, EC 4.2.1.49). Catalysed by urocanate hydratase: FX988_01701.
Step 3: 4-Imidazolone-5-propanoate <=> N-Formimino-L-glutamate. 4-Imidazolone-5-propanoate + H2O <=> N-Formimino-L-glutamate (R02288, EC 3.5.2.7). Catalysed by imidazolonepropionase: FX988_01703.
Step 4: N-Formimino-L-glutamate <=> N-Formyl-L-glutamate. Reaction R02286. No gene is listed for this step.
Step 5: N-Formyl-L-glutamate <=> L-Glutamate. Reaction R00525. No gene is listed for this step.
* Alternative to steps 4-5: N-Formimino-L-glutamate <=> L-Glutamate. N-Formimino-L-glutamate + H2O <=> L-Glutamate + Formamide (R02285, EC 3.5.3.8). Catalysed by formiminoglutamase: FX988_01704.

Entner-Doudoroff pathway, glucose-6P => glyceraldehyde-3P + pyruvate (module M00008, complete in this genome):
Step 1: beta-D-Glucose 6-phosphate <=> D-Glucono-1,5-lactone 6-phosphate. Reaction R02736 (FX988_01757), as in step 1 of module M00004.
Step 2: D-Glucono-1,5-lactone 6-phosphate <=> 6-Phospho-D-gluconate. Reaction R02035 (FX988_01756), as in step 2 of module M00004.
Step 3: 6-Phospho-D-gluconate <=> 2-Dehydro-3-deoxy-6-phospho-D-gluconate. 6-Phospho-D-gluconate <=> 2-Dehydro-3-deoxy-6-phospho-D-gluconate + H2O (R02036, EC 4.2.1.12). Catalysed by phosphogluconate dehydratase: FX988_01755.
Step 4: 2-Dehydro-3-deoxy-6-phospho-D-gluconate <=> D-Glyceraldehyde 3-phosphate + Pyruvate (R05605, EC 4.1.2.14). Catalysed by 2-dehydro-3-deoxyphosphogluconate aldolase / (4S)-4-hydroxy-2-oxoglutarate aldolase: FX988_01753, FX988_04226.

Assimilatory sulfate reduction, sulfate => H2S (module M00176, complete in this genome):
Step 1: Sulfate <=> Adenylyl sulfate. ATP + Sulfate <=> Diphosphate + Adenylyl sulfate (R00529, EC 2.7.7.4). Catalysed by sulfate adenylyltransferase subunit 1: FX988_00985; sulfate adenylyltransferase subunit 2: FX988_00982.
Step 2: Adenylyl sulfate <=> 3'-Phosphoadenylyl sulfate. ATP + Adenylyl sulfate <=> ADP + 3'-Phosphoadenylyl sulfate (R00509, EC 2.7.1.25). Catalysed by adenylylsulfate kinase: FX988_00983.
Step 3: 3'-Phosphoadenylyl sulfate <=> Sulfite. Thioredoxin + 3'-Phosphoadenylyl sulfate <=> Thioredoxin disulfide + Sulfite + Adenosine 3',5'-bisphosphate (R02021, EC 1.8.4.8). Catalysed by phosphoadenosine phosphosulfate reductase: FX988_02367.
Step 4: Sulfite <=> Hydrogen sulfide. Hydrogen sulfide + 3 NADP+ + 3 H2O <=> Sulfite + 3 NADPH + 3 H+ (R00858, EC 1.8.1.2). Catalysed by sulfite reductase (NADPH) flavoprotein alpha-component: FX988_02369; sulfite reductase (NADPH) hemoprotein beta-component: FX988_02368.

Glycine cleavage system (module M00621, complete in this genome):
Step 1: Glycine + Lipoylprotein <=> [Protein]-S8-aminomethyldihydrolipoyllysine + CO2 (R03425, EC 1.4.4.2). Catalysed by glycine cleavage system P protein (glycine dehydrogenase): FX988_03328.
Step 2: [Protein]-S8-aminomethyldihydrolipoyllysine + Tetrahydrofolate <=> Dihydrolipoylprotein + 5,10-Methylenetetrahydrofolate + Ammonia (R04125, EC 2.1.2.10). Catalysed by glycine cleavage system T protein (aminomethyltransferase): FX988_03326.
Step 3: Dihydrolipoylprotein <=> Lipoylprotein. Dihydrolipoylprotein + NAD+ <=> Lipoylprotein + NADH + H+ (R03815, EC 1.8.1.4). Catalysed by dihydrolipoyl dehydrogenase: FX988_03577.
Step 4: From the substrate of step 2: Glycine + Tetrahydrofolate <=> Ammonia + 5,10-Methylenetetrahydrofolate. Glycine + Tetrahydrofolate + NAD+ <=> 5,10-Methylenetetrahydrofolate + Ammonia + CO2 + NADH + H+ (R01221, EC 1.4.1.27). Catalysed by glycine cleavage system P protein (glycine dehydrogenase): FX988_03328; dihydrolipoyl dehydrogenase: FX988_03577; glycine cleavage system T protein (aminomethyltransferase): FX988_03326; glycine cleavage system H protein: FX988_03327.

Galactose degradation, Leloir pathway, galactose => alpha-D-glucose-1P (module M00632, complete in this genome):
Step 1: D-Galactose <=> alpha-D-Galactose (R10619, EC 5.1.3.3). Catalysed by aldose 1-epimerase: FX988_03394.
Step 2: alpha-D-Galactose <=> alpha-D-Galactose 1-phosphate. ATP + alpha-D-Galactose <=> ADP + alpha-D-Galactose 1-phosphate (R01092, EC 2.7.1.6). Catalysed by galactokinase: FX988_01937.
Step 3: alpha-D-Galactose 1-phosphate + UDP-glucose <=> UDP-alpha-D-galactose + D-Glucose 1-phosphate. UDP-glucose + alpha-D-Galactose 1-phosphate <=> D-Glucose 1-phosphate + UDP-alpha-D-galactose (R00955, EC 2.7.7.12). Catalysed by UDPglucose--hexose-1-phosphate uridylyltransferase: FX988_01936.
Step 4: UDP-alpha-D-galactose <=> UDP-glucose. UDP-glucose <=> UDP-alpha-D-galactose (R00291, EC 5.1.3.2). Catalysed by UDP-glucose 4-epimerase: FX988_03688.

Leucine biosynthesis, 2-oxoisovalerate => 2-oxoisocaproate (module M00432, complete in this genome):
Step 1: 3-Methyl-2-oxobutanoic acid + Acetyl-CoA <=> alpha-Isopropylmalate. alpha-Isopropylmalate + CoA <=> Acetyl-CoA + 3-Methyl-2-oxobutanoic acid + H2O (R01213, EC 2.3.3.13). Catalysed by 2-isopropylmalate synthase: FX988_03663, FX988_04089.
Step 2: alpha-Isopropylmalate => (2R,3S)-3-Isopropylmalate. alpha-Isopropylmalate <=> 2-Isopropylmaleate + H2O (R03968, EC 4.2.1.33). Catalysed by 3-isopropylmalate/(R)-2-methylmalate dehydratase large subunit: FX988_03661, FX988_04136; 3-isopropylmalate/(R)-2-methylmalate dehydratase small subunit: FX988_03660, FX988_04137. Then: (2R,3S)-3-Isopropylmalate <=> 2-Isopropylmaleate + H2O (R04001, EC 4.2.1.33). Catalysed by 3-isopropylmalate/(R)-2-methylmalate dehydratase large subunit: FX988_03661, FX988_04136; 3-isopropylmalate/(R)-2-methylmalate dehydratase small subunit: FX988_03660, FX988_04137.
Step 3: (2R,3S)-3-Isopropylmalate <=> 4-Methyl-2-oxopentanoate. (2R,3S)-3-Isopropylmalate + NAD+ <=> (2S)-2-Isopropyl-3-oxosuccinate + NADH + H+ (R04426, EC 1.1.1.85). Catalysed by 3-isopropylmalate dehydrogenase: FX988_03662. Then: 4-Methyl-2-oxopentanoate + CO2 <=> (2S)-2-Isopropyl-3-oxosuccinate (R01652). Non-enzymatic.

Fatty acid biosynthesis, initiation (module M00082, complete in this genome):
Step 1: Acetyl-CoA <=> Malonyl-CoA. ATP + Acetyl-CoA + HCO3- <=> ADP + Orthophosphate + Malonyl-CoA (R00742, EC 6.4.1.2). Catalysed by acetyl-CoA carboxylase, biotin carboxylase subunit: FX988_02520; acetyl-CoA carboxylase carboxyl transferase subunit alpha: FX988_01437; acetyl-CoA carboxylase carboxyl transferase subunit beta: FX988_01026; acetyl-CoA carboxylase biotin carboxyl carrier protein: FX988_02521.
Step 2: Malonyl-CoA <=> Malonyl-[acyl-carrier protein]. Malonyl-CoA + Acyl-carrier protein <=> CoA + Malonyl-[acyl-carrier protein] (R01626, EC 2.3.1.39). Catalysed by [acyl-carrier-protein] S-malonyltransferase: FX988_00451.
Step 3: From the substrate of step 1: Acetyl-CoA <=> Acetyl-[acyl-carrier protein]. Reaction R01624. No gene is listed for this step.
Step 4: Acetyl-[acyl-carrier protein] + Malonyl-[acyl-carrier protein] <=> Acetoacetyl-[acp]. Reaction R04355 (FX988_02336, FX988_03545, FX988_00454, FX988_02339), as in step 1 of module M00083.
* Alternative to steps 3-4: Acetyl-CoA + Malonyl-[acyl-carrier protein] <=> Acetoacetyl-[acp]. Acetyl-CoA + Malonyl-[acyl-carrier protein] <=> Acetoacetyl-[acp] + CoA + CO2 (R10707, EC 2.3.1.180). Catalysed by 3-oxoacyl-[acyl-carrier-protein] synthase III: FX988_00450.

dTDP-L-Rha biosynthesis, Glc-1P => dTDP-L-Rha (module M00793, complete in this genome):
Step 1: D-Glucose 1-phosphate <=> dTDP-glucose. dTTP + D-Glucose 1-phosphate <=> Diphosphate + dTDP-glucose (R02328, EC 2.7.7.24). Catalysed by glucose-1-phosphate thymidylyltransferase: FX988_00443.
Step 2: dTDP-glucose <=> dTDP-4-oxo-6-deoxy-D-glucose. dTDP-glucose <=> dTDP-4-oxo-6-deoxy-D-glucose + H2O (R06513, EC 4.2.1.46). Catalysed by dTDP-glucose 4,6-dehydratase: FX988_00442.
Step 3: dTDP-4-oxo-6-deoxy-D-glucose <=> dTDP-4-dehydro-beta-L-rhamnose (R06514, EC 5.1.3.13). Catalysed by dTDP-4-dehydrorhamnose 3,5-epimerase: FX988_00444.
Step 4: dTDP-4-dehydro-beta-L-rhamnose <=> dTDP-L-rhamnose. dTDP-L-rhamnose + NADP+ <=> dTDP-4-dehydro-beta-L-rhamnose + NADPH + H+ (R02777, EC 1.1.1.133). Catalysed by dTDP-4-dehydrorhamnose reductase: FX988_00445.

Glycogen biosynthesis, glucose-1P => glycogen/starch (module M00854, complete in this genome):
Step 1: D-Glucose 1-phosphate <=> UDP-glucose. UTP + D-Glucose 1-phosphate <=> Diphosphate + UDP-glucose (R00289, EC 2.7.7.9). Catalysed by UTP--glucose-1-phosphate uridylyltransferase: FX988_03709.
Step 2: UDP-glucose <=> Amylose. Reaction R00292. No gene is listed for this step.
Step 3: From the substrate of step 1: D-Glucose 1-phosphate <=> ADP-glucose. ATP + D-Glucose 1-phosphate <=> Diphosphate + ADP-glucose (R00948, EC 2.7.7.27). Catalysed by glucose-1-phosphate adenylyltransferase: FX988_03984.
Step 4: ADP-glucose <=> Amylose. ADP-glucose + Amylose <=> ADP + Amylose (R02421, EC 2.4.1.21). Catalysed by starch synthase: FX988_02531.
Step 5: Amylose <=> Starch (R02110, EC 2.4.1.18). Catalysed by 1,4-alpha-glucan branching enzyme: FX988_00461, FX988_00998.

Lipoic acid biosynthesis, plants and bacteria, octanoyl-ACP => dihydrolipoyl-E2/H (module M00881, complete in this genome):
Step 1: Octanoyl-[acp] <=> [Lipoyl-carrier protein E2]-N6-octanoyl-L-lysine. Octanoyl-[acp] + Lipoyl-carrier protein E2 <=> [Lipoyl-carrier protein E2]-N6-octanoyl-L-lysine + Acyl-carrier protein (R12427, EC 2.3.1.181). Catalysed by lipoyl(octanoyl) transferase: FX988_01079.
Step 2: [Lipoyl-carrier protein E2]-N6-octanoyl-L-lysine <=> Enzyme N6-(dihydrolipoyl)lysine. [Lipoyl-carrier protein E2]-N6-octanoyl-L-lysine + [Fe-S] cluster scaffold protein carrying a [4Fe-4S]2+ cluster + 2 S-Adenosyl-L-methionine + 2 Reduced [2Fe-2S] ferredoxin + 8 H+ <=> Enzyme N6-(dihydrolipoyl)lysine + [Fe-S] cluster scaffold protein + 2 Hydrogen sulfide + 4 Fe2+ + 2 L-Methionine + 2 5'-Deoxyadenosine + 2 Oxidized [2Fe-2S] ferredoxin (R12423, EC 2.8.1.8). Catalysed by lipoyl synthase: FX988_01080.
Step 3: From the substrate of step 1: Octanoyl-[acp] <=> [Glycine cleavage system H]-N6-octanoyl-L-lysine. Octanoyl-[acp] + Glycine cleavage system H <=> [Glycine cleavage system H]-N6-octanoyl-L-lysine + Acyl-carrier protein (R12428, EC 2.3.1.181). Catalysed by lipoyl(octanoyl) transferase: FX988_01079.
Step 4: [Glycine cleavage system H]-N6-octanoyl-L-lysine <=> Dihydrolipoylprotein. [Glycine cleavage system H]-N6-octanoyl-L-lysine + [Fe-S] cluster scaffold protein carrying a [4Fe-4S]2+ cluster + 2 S-Adenosyl-L-methionine + 2 Reduced [2Fe-2S] ferredoxin + 8 H+ <=> Dihydrolipoylprotein + [Fe-S] cluster scaffold protein + 2 Hydrogen sulfide + 4 Fe2+ + 2 L-Methionine + 2 5'-Deoxyadenosine + 2 Oxidized [2Fe-2S] ferredoxin (R12424, EC 2.8.1.8). Catalysed by lipoyl synthase: FX988_01080.

Guanine ribonucleotide degradation, GMP => Urate (module M00959, complete in this genome):
Step 1: GMP <=> Guanosine. GMP + H2O <=> Guanosine + Orthophosphate (R01227, EC 3.1.3.5, 3.1.3.-). Catalysed by 5'/3'-nucleotidase: FX988_03050; 5'-nucleotidase / UDP-sugar diphosphatase: FX988_03360; GMP/IMP 5'-nucleotidase: FX988_02755.
Step 2: Guanosine <=> Guanine. Guanosine + Orthophosphate <=> Guanine + alpha-D-Ribose 1-phosphate (R02147, EC 2.4.2.1). Catalysed by purine-nucleoside/S-methyl-5'-thioadenosine phosphorylase / adenosine deaminase: FX988_01367; purine/pyrimidine-nucleoside phosphorylase: FX988_01086.
Step 3: Guanine <=> Xanthine. Guanine + H2O <=> Xanthine + Ammonia (R01676, EC 3.5.4.3). Catalysed by guanine deaminase: FX988_00247.
Step 4: Xanthine <=> Urate. Reaction R02103 (FX988_00252, FX988_00251), as in step 7 of module M00958.

UDP-MurNAc biosynthesis, anhMurNAc => UDP-MurNAc (module M00996, complete in this genome):
Step 1: 1,6-Anhydro-N-acetyl-beta-muramate <=> N-Acetylmuramic acid 6-phosphate. ATP + 1,6-Anhydro-N-acetyl-beta-muramate + H2O <=> ADP + N-Acetylmuramic acid 6-phosphate (R12755, EC 2.7.1.170). Catalysed by anhydro-N-acetylmuramic acid kinase: FX988_01280.
Step 2: N-Acetylmuramic acid 6-phosphate <=> N-Acetylmuramate. N-Acetylmuramic acid 6-phosphate + H2O <=> N-Acetylmuramate + Orthophosphate (R11785, EC 3.1.3.105). Catalysed by N-acetyl-D-muramate 6-phosphate phosphatase: FX988_00826.
Step 3: N-Acetylmuramate <=> N-Acetylmuramic acid alpha-1-phosphate. N-Acetylmuramate + ATP <=> N-Acetylmuramic acid alpha-1-phosphate + ADP (R11024, EC 2.7.1.221). Catalysed by N-acetylmuramate 1-kinase: FX988_03513.
Step 4: N-Acetylmuramic acid alpha-1-phosphate <=> UDP-N-acetylmuramate. N-Acetylmuramic acid alpha-1-phosphate + UTP <=> UDP-N-acetylmuramate + Diphosphate (R11025, EC 2.7.7.99). Catalysed by N-acetyl-alpha-D-muramate 1-phosphate uridylyltransferase: FX988_03514.

Serine biosynthesis, glycerate-3P => serine (module M00020, complete in this genome):
Step 1: 3-Phospho-D-glycerate <=> 3-Phosphonooxypyruvate. 3-Phospho-D-glycerate + NAD+ <=> 3-Phosphonooxypyruvate + NADH + H+ (R01513, EC 1.1.1.95). Catalysed by D-3-phosphoglycerate dehydrogenase / 2-oxoglutarate reductase: FX988_01546.
Step 2: 3-Phosphonooxypyruvate <=> O-Phospho-L-serine. O-Phospho-L-serine + 2-Oxoglutarate <=> 3-Phosphonooxypyruvate + L-Glutamate (R04173, EC 2.6.1.52). Catalysed by phosphoserine aminotransferase: FX988_00823.
Step 3: O-Phospho-L-serine <=> L-Serine. O-Phospho-L-serine + H2O <=> L-Serine + Orthophosphate (R00582, EC 3.1.3.3). Catalysed by phosphoserine phosphatase: FX988_01423.

Proline biosynthesis, glutamate => proline (module M00015, complete in this genome):
Step 1: L-Glutamate <=> L-Glutamyl 5-phosphate. ATP + L-Glutamate <=> ADP + L-Glutamyl 5-phosphate (R00239, EC 2.7.2.11). Catalysed by glutamate 5-kinase: FX988_02675, FX988_02902.
Step 2: L-Glutamyl 5-phosphate <=> L-Glutamate 5-semialdehyde. L-Glutamate 5-semialdehyde + Orthophosphate + NADP+ <=> L-Glutamyl 5-phosphate + NADPH + H+ (R03313, EC 1.2.1.41). Catalysed by glutamate-5-semialdehyde dehydrogenase: FX988_02676, FX988_02903.
Step 3: L-Glutamate 5-semialdehyde <=> (S)-1-Pyrroline-5-carboxylate. L-Glutamate 5-semialdehyde <=> (S)-1-Pyrroline-5-carboxylate + H2O (R03314). Non-enzymatic.
Step 4: (S)-1-Pyrroline-5-carboxylate <=> L-Proline. L-Proline + NADP+ <=> (S)-1-Pyrroline-5-carboxylate + NADPH + H+ (R01251, EC 1.5.1.2). Catalysed by pyrroline-5-carboxylate reductase: FX988_03195.

Betaine biosynthesis, choline => betaine (module M00555, complete in this genome):
Step 1: Choline <=> Betaine aldehyde. Choline + Acceptor <=> Betaine aldehyde + Reduced acceptor (R01025, EC 1.1.99.1). Catalysed by choline dehydrogenase: FX988_04265.
